One subsystem of AGORA2 Klebsiella pneumoniae subsp pneumoniae KPNIH1, a genome-scale metabolic model of Klebsiella pneumoniae subsp pneumoniae KPNIH1, version 2.01: 12 reactions and 26 genes.
Reactions are grouped by the subsystem they have in other AGORA2 strains.

1. S-Alkyl-L-cysteine S-oxide alkyl-sulfenate-lyase
   S-Alkyl-L-cysteine S-oxide <=> 2-aminoacrylic acid + Alkyl sulfenate  (cytoplasm)
   Genes: WP_004150915.1 or WP_002882943.1 or WP_004149836.1 or KPNIH1_RS23435

2. thiol-containing-reductant:hydroperoxide oxidoreductase
   2 Aryl thiol + Hydroperoxide <=> H2O + alcohol + Oxidized thiol-containing reductant (R-S-S-R)  (cytoplasm)
   Genes: WP_002906030.1 or WP_002913805.1 or WP_002890386.1

3. 2-mercaptoethanesulfonate,acetoacetate:NADP+ oxidoreductase
   Acetoacetate + Coenzyme M + NADP+ <=> CO2 + NADPH + 2-(2-Oxopropylthio)ethanesulfonate  (cytoplasm)
   Genes: WP_002898019.1

4. S-Methyl-3-phospho-1-thio-D-glycerate phosphohydrolase
   H2O + S-Methyl-3-phospho-1-thio-D-glycerate <=> H+ + S-Methyl-1-thio-D-glycerate + phosphate  (cytoplasm)
   Genes: WP_002920257.1 or KPNIH1_RS25225

5. Sulfate adenyltransferase, EC 2.7.7.4
   ATP + GTP + H2O + sulfate => 5-adenylyl sulfate(2-) + GDP + phosphate + Diphosphate  (cytoplasm)
   Genes: KPNIH1_RS21545 and (WP_002915160.1 or KPNIH1_RS21550)

6. Taurine dioxygenase, EC 1.14.11.17
   2-Oxoglutarate + O2 + Taurine => Aminoacetaldehyde + CO2 + H+ + Sulfite + Succinate  (cytoplasm)
   Genes: KPNIH1_RS05535

7. sulfite reductase (NADPH2), EC 1.8.1.2
   5 H+ + 3 NADPH + Sulfite => 3 H2O + Hydrogen sulfide + 3 NADP+  (cytoplasm)
   Genes: 1087440.3.894_14.peg or 1087440.3.895_15.peg

8. Thiosulfate thiol sulfurtransferase
   2 Reduced glutathione + thiosulfate(2-) <=> Oxidized glutathione + Hydrogen sulfide + Sulfite  (cytoplasm)
   Genes: WP_002908867.1

9. Thiosulfate Sulfurtransferase, EC 2.8.1.1
   hydrogen cyanide + thiosulfate(2-) <=> H+ + Sulfite + thiocyanate  (cytoplasm)
   Genes: KPNIH1_RS25405

10. FMN-dependent monooxygenase taurine
   Reduced FMN + O2 + Taurine => Aminoacetaldehyde + FMN + H2O + H+ + Sulfite  (cytoplasm)
   Genes: WP_002915347.1 or KPNIH1_RS09595 or KPNIH1_RS15755 or KPNIH1_RS21735 or WP_002898293.1 or WP_004151832.1

11. AMP,sulfite:thioredoxin-disulfide oxidoreductase(adenosine-5-phosphosulfate-forming), EC 1.8.4.10
   H2O + Phosphoadenosine phosphosulfate + Reduced thioredoxin => AMP + 2 H+ + phosphate + Sulfite + Oxidized thioredoxin  (cytoplasm)
   Genes: unknown gene and KPNIH1_RS21565

12. Thioredoxin reductase (EC 1.8.1.9)
   H+ + NADPH + Oxidized thioredoxin <=> NADP+ + Reduced thioredoxin  (cytoplasm)
   Genes: KPNIH1_RS09345

Genes: WP_004150915.1, WP_002882943.1, WP_004149836.1, KPNIH1_RS23435, WP_002906030.1, WP_002913805.1, WP_002890386.1, WP_002898019.1, WP_002920257.1, KPNIH1_RS25225, KPNIH1_RS21565, KPNIH1_RS21545, WP_002915160.1, KPNIH1_RS21550, 1087440.3.894_14.peg, 1087440.3.895_15.peg, KPNIH1_RS05535, WP_002915347.1, KPNIH1_RS09595, KPNIH1_RS15755, KPNIH1_RS21735, WP_002898293.1, WP_004151832.1, KPNIH1_RS25405, KPNIH1_RS09345, WP_002908867.1

Subsystem: Sulfur metabolism